One subsystem of AGORA2 Clostridium sp DL VIII, a genome-scale metabolic model of Clostridium sp DL VIII, version 2.01: 8 reactions and 13 genes.

- 5-amino-1-(5-phospho-D-ribosyl)imidazole + H2O => 4-Amino-5-hydroxymethyl-2-methylpyrimidine + glycolaldehyde + 0.5 O2 + phosphate in the cytosol. 4-amino-5-hydroxymethyl-2-methylpyrimidine synthetase, encoded by CDLVIII_RS05965.
- 4-Amino-5-hydroxymethyl-2-methylpyrimidine + ATP => 4-Amino-2-methyl-5-phosphomethylpyrimidine + ADP + H+ in the cytosol. hydroxymethylpyrimidine kinase (ATP) (EC 2.7.1.49), encoded by CDLVIII_RS05960.
- 4-Amino-2-methyl-5-phosphomethylpyrimidine + ATP => 2-Methyl-4-amino-5-hydroxymethylpyrimidine diphosphate + ADP in the cytosol. phosphomethylpyrimidine kinase (EC 2.7.4.7), encoded by CDLVIII_RS05960.
- 2-Methyl-4-amino-5-hydroxymethylpyrimidine diphosphate + 4-Methyl-5-(2-phosphoethyl)-thiazole + H+ => Diphosphate + Thiamin monophosphate in the cytosol. thiamine-phosphate diphosphorylase (EC 2.5.1.3), encoded by CDLVIII_RS05975.
- 5-amino-1-(5-phospho-D-ribosyl)imidazole + H2O + NAD+ => 4-Amino-2-methyl-5-phosphomethylpyrimidine + 2 Formate + 3 H+ + NADH in the cytosol. 4-amino-2-methyl-5-phosphomethylpyrimidine synthetase, no gene assigned.
- 4-Methyl-5-(2-hydroxyethyl)-thiazole + ATP => 4-Methyl-5-(2-phosphoethyl)-thiazole + ADP + H+ in the cytosol. hydroxyethylthiazole kinase (EC 2.7.1.50), encoded by CDLVIII_RS05970.
- ATP + L-cysteine + 1-deoxy-D-xylulose 5-phosphate + L-tyrosine => 4-Hydroxy-benzyl alcohol + 4-Methyl-5-(2-phosphoethyl)-thiazole + L-alanine + AMP + CO2 + H2O + H+ + Diphosphate in the cytosol. thiazole phosphate synthesis, encoded by unknown gene and CDLVIII_RS22740 and (CDLVIII_RS02510 or CDLVIII_RS25885) and CDLVIII_RS22735 and (CDLVIII_RS01125 or CDLVIII_RS08490 or CDLVIII_RS09320 or CDLVIII_RS26160) and unknown gene.
- ATP + Thiamin => AMP + H+ + Thiamine diphosphate in the cytosol. Thiamin Pyrophosphokinase (Ec 2.7.6.2), encoded by CDLVIII_RS08945.

Genes: CDLVIII_RS05965, CDLVIII_RS05970, CDLVIII_RS05960, CDLVIII_RS22740, CDLVIII_RS02510, CDLVIII_RS25885, CDLVIII_RS22735, CDLVIII_RS01125, CDLVIII_RS08490, CDLVIII_RS09320, CDLVIII_RS26160, CDLVIII_RS08945, CDLVIII_RS05975

Subsystem: Thiamine metabolism